# Lipopolysaccharide biosynthesis - Thalassospira sp. A40-3
KEGG pathway thai00540
Organism: Thalassospira sp. A40-3 (Prokaryotes > Bacteria > Alphaproteobacteria > Thalassospira)
Genes are placed on KEGG's reference pathway by orthology. The organism may not use every step.
Only part of this genome's gene assignments is listed here.
Class: Metabolism > Glycan biosynthesis and metabolism

Lipopolysaccharide (LPS) is the major component of the outer membrane of Gram-negative bacteria consisting of three domains: a hydrophobic anchor called lipid A, a non-repeating core oligosaccharide (OS) and a repetitive glycan polymer called O-antigen or O-polysaccharide (O-PS). The enzymes for the biosynthesis of lipid A are well conserved among Gram-negative bacterial species. The core OS connecting lipid A with O-antigen is divided into inner and outer parts. Five core types, K-12 and R1-R4, are identified in Escherichia coli, with the common inner part composed of Kdo (ketodeoxyoctulosonic acid) and Hep (heptose) residues and the outer part made of various sugar residues. O-antigen is the most variable part used for serotyping of pathogenic Escherichia coli, where about 170 types are known. All three domains are involved in toxicity, pathogenicity, antimicrobial resistance and other activities.

## KDO2-lipid A biosynthesis, Raetz pathway, LpxL-LpxM type (module M00060, partly present)
1) UDP-N-acetyl-alpha-D-glucosamine => UDP-3-O-(3-hydroxytetradecanoyl)-N-acetylglucosamine. (3R)-3-Hydroxytetradecanoyl-[acyl-carrier protein] + UDP-N-acetyl-alpha-D-glucosamine <=> Acyl-carrier protein + UDP-3-O-(3-hydroxytetradecanoyl)-N-acetylglucosamine (R04567, EC 2.3.1.129). Catalysed by UDP-N-acetylglucosamine acyltransferase: lpxA (IT893_07940).
2) UDP-3-O-(3-hydroxytetradecanoyl)-N-acetylglucosamine => UDP-3-O-(3-hydroxytetradecanoyl)-D-glucosamine. UDP-3-O-(3-hydroxytetradecanoyl)-N-acetylglucosamine + H2O <=> UDP-3-O-(3-hydroxytetradecanoyl)-D-glucosamine + Acetate (R04587, EC 3.5.1.108). Catalysed by UDP-3-O-[3-hydroxymyristoyl] N-acetylglucosamine deacetylase: IT893_14575.
3) UDP-3-O-(3-hydroxytetradecanoyl)-D-glucosamine => UDP-2,3-bis(3-hydroxytetradecanoyl)glucosamine. UDP-3-O-(3-hydroxytetradecanoyl)-D-glucosamine + (3R)-3-Hydroxytetradecanoyl-[acyl-carrier protein] <=> UDP-2,3-bis(3-hydroxytetradecanoyl)glucosamine + Acyl-carrier protein (R04550, EC 2.3.1.191). Catalysed by UDP-3-O-[3-hydroxymyristoyl] glucosamine N-acyltransferase: lpxD (IT893_07930).
4) UDP-2,3-bis(3-hydroxytetradecanoyl)glucosamine => Lipid X. UDP-2,3-bis(3-hydroxytetradecanoyl)glucosamine + H2O <=> UMP + Lipid X (R04549, EC 3.6.1.54). Catalysed by UDP-2,3-diacylglucosamine hydrolase: lpxI (IT893_07945).
5) UDP-2,3-bis(3-hydroxytetradecanoyl)glucosamine + Lipid X => Lipid A disaccharide. UDP-2,3-bis(3-hydroxytetradecanoyl)glucosamine + Lipid X <=> UDP + Lipid A disaccharide (R04606, EC 2.4.1.182). Catalysed by lipid-A-disaccharide synthase: lpxB (IT893_07950).
6) Lipid A disaccharide => 2,3,2'3'-Tetrakis(3-hydroxytetradecanoyl)-D-glucosaminyl-1,6-beta-D-glucosamine 1,4'-bisphosphate. ATP + Lipid A disaccharide <=> ADP + 2,3,2'3'-Tetrakis(3-hydroxytetradecanoyl)-D-glucosaminyl-1,6-beta-D-glucosamine 1,4'-bisphosphate (R04657, EC 2.7.1.130). Catalysed by tetraacyldisaccharide 4'-kinase: IT893_03180.
7) 2,3,2'3'-Tetrakis(3-hydroxytetradecanoyl)-D-glucosaminyl-1,6-beta-D-glucosamine 1,4'-bisphosphate => 3-Deoxy-D-manno-octulosonyl-lipid IV(A). 2,3,2'3'-Tetrakis(3-hydroxytetradecanoyl)-D-glucosaminyl-1,6-beta-D-glucosamine 1,4'-bisphosphate + CMP-3-deoxy-D-manno-octulosonate <=> 3-Deoxy-D-manno-octulosonyl-lipid IV(A) + CMP (R04658, EC 2.4.99.12). Catalysed by 3-deoxy-D-manno-octulosonic-acid transferase: IT893_03185.
8) 3-Deoxy-D-manno-octulosonyl-lipid IV(A) => KDO2-lipid IVA. 3-Deoxy-D-manno-octulosonyl-lipid IV(A) + CMP-3-deoxy-D-manno-octulosonate <=> KDO2-lipid IVA + CMP (R05074, EC 2.4.99.13). Catalysed by 3-deoxy-D-manno-octulosonic-acid transferase: IT893_03185.
9) KDO2-lipid IVA => Lauroyl-KDO2-lipid IV(A). Dodecanoyl-[acyl-carrier protein] + KDO2-lipid IVA <=> Lauroyl-KDO2-lipid IV(A) + Acyl-carrier protein (R05146, EC 2.3.1.241). Catalysed by Kdo2-lipid IVA lauroyltransferase/acyltransferase: IT893_03175.
10) Lauroyl-KDO2-lipid IV(A) => KDO2-lipid A. Reaction R05075.

## Further reactions
* 1-Dephospho-KDO2-lipid A => 1-PEtN-KDO2-lipid A. Phosphatidylethanolamine + 1-Dephospho-KDO2-lipid A <=> Diacylglycerol + 1-PEtN-KDO2-lipid A (R12202, EC 2.7.8.43). Catalysed by lipid A ethanolaminephosphotransferase: IT893_10750.
* 4'-Dephosphorylated 1-PEtN-KDO-lipid A => H. pylori KDO-lipid A. 4'-Dephosphorylated 1-PEtN-KDO-lipid A + H2O <=> H. pylori KDO-lipid A + (R)-3-(Tetradecanoyloxy)hexadecanoic acid (R12204, EC 3.1.1.-). Catalysed by lipid A 3-O-deacylase: IT893_14370.
* KDO2-lipid A => KDO2-lipid A 1-(2-aminoethyl diphosphate). Phosphatidylethanolamine + KDO2-lipid A <=> Diacylglycerol + KDO2-lipid A 1-(2-aminoethyl diphosphate) (R11555, EC 2.7.8.43). Catalysed by lipid A ethanolaminephosphotransferase: IT893_10750.
* KDO2-lipid A 1-(2-aminoethyl diphosphate) => KDO2-lipid A 1,4'-bis(2-aminoethyl diphosphate). Phosphatidylethanolamine + KDO2-lipid A 1-(2-aminoethyl diphosphate) <=> Diacylglycerol + KDO2-lipid A 1,4'-bis(2-aminoethyl diphosphate) (R11557, EC 2.7.8.43). Catalysed by lipid A ethanolaminephosphotransferase: IT893_10750.
* KDO2-lipid A => 3'-O-Deacylated KDO2-lipid A. KDO2-lipid A + H2O <=> 3'-O-Deacylated KDO2-lipid A + (R)-3-(Tetradecanoyloxy)tetradecanoic acid (R12196, EC 3.1.1.-). Catalysed by lipid A 3-O-deacylase: IT893_14370.
* Octadecanoyl-[acyl-carrier protein] + H. pylori KDO2-lipid IVA <=> Stearoyl-KDO2-lipid IVA + Acyl-carrier protein (R12193, EC 2.3.1.-). Catalysed by Kdo2-lipid IVA lauroyltransferase/acyltransferase: IT893_03175.
* 3-Deoxy-D-manno-octulosonyl-lipid IV(A) + CMP-3-deoxy-D-manno-octulosonate <=> Di[3-deoxy-D-manno-octulosonyl]-lipid IV(A) + CMP (R06285, EC 2.4.99.13). Catalysed by 3-deoxy-D-manno-octulosonic-acid transferase: IT893_03185.
